iJL208 with inactive CHTNDAe (jclachance/iJL208): Folate Metabolism
Organism: an organism or community that the file does not name
5 reactions and 3 genes.

1. Dihydrofolate reductase
   7,8-Dihydrofolate + NADP+ <=> Folate + NADPH  (cytosol)
   Genes: Mfl383

2. Aminomethyltransferase, EC 2.1.2.10
   5-Formyltetrahydrofolate + H+ <=> H2O + 5,10-Methenyltetrahydrofolate  (cytosol)

3. methenyltetrahydrofolate cyclohydrolase, EC 1.5.1.15, 3.5.4.9
   H2O + 5,10-Methenyltetrahydrofolate <=> 10-Formyltetrahydrofolate + H+  (cytosol)
   Genes: Mfl167

4. methylenetetrahydrofolate dehydrogenase (NADP), EC 1.5.1.5
   5,10-Methylenetetrahydrofolate + NADP+ <=> 5,10-Methenyltetrahydrofolate + NADPH  (cytosol)
   Genes: Mfl167

5. 5-formethyltetrahydrofolate cyclo-ligase, EC 6.3.3.2
   5-Formyltetrahydrofolate + ATP => ADP + 5,10-Methenyltetrahydrofolate + Phosphate  (cytosol)
   Genes: Mfl250